Transport reactions in Homo sapiens (part 9 of 23)
Subsystem of blankName (saracardoso/Metabolic_Models), a genome-scale metabolic model of Homo sapiens. It holds 4034 reactions and 586 genes.

1263. MAR09678
   palmitate [peroxisome] => palmitate [cytosol] Closed in the default model.

1264. MAR08939, EC 6.2.1.-
   Na+ [extracellular] + palmitate [extracellular] => Na+ [cytosol] + palmitate [cytosol]
   Genes: SLC27A6 or SLC27A1 or SLC27A3 or SLC27A4
   MetaNetX MNXR99452 Closed in the default model.

1265. Transport of Hexadecanoate
   ATP [cytosol] + CoA [cytosol] + palmitate [extracellular] => AMP [cytosol] + palmitoyl-CoA [cytosol] + PPi [cytosol]
   Genes: SLC27A4
   Evidence: PMID 10518211, 20086080, 12856180, 26635907
   MetaNetX MNXR102341 Closed in the default model.

1266. MAR03011
   ATP [cytosol] + H2O [cytosol] + palmitoyl-CoA [cytosol] => ADP [cytosol] + H+ [cytosol] + palmitoyl-CoA [peroxisome] + Pi [cytosol]
   Genes: IDH3G or PDZD4 or ABCD1 or SLC6A8 or PNCK or DUSP9 or SSR4 or SRPK3 or BCAP31 or PLXNB3 or L1CAM
   Evidence: PMID 18619829 Closed in the default model.

1267. Fatty Acid Intracellular Transport
   palmitoyl-CoA [cytosol] => palmitoyl-CoA [peroxisome]
   MetaNetX MNXR103046 Closed in the default model.

1268. Transport of Palmitoyl Coenzyme A
   2 palmitoyl-CoA [cytosol] <=> 2 palmitoyl-CoA [endoplasmic reticulum]
   Genes: FABP1
   Evidence: PMID 9555061, 18511927, 9054409, 9082452, 19019918
   MetaNetX MNXR103046

1269. MAR00225
   palmitolate [extracellular] => palmitolate [cytosol]
   Genes: SLC27A6 or FABP3 or SLC27A1 or CD36 or SLC27A3 or FABP2 or FABP1 or FABP7 or FABP5 or SLC27A4 or FABP6 or FABP4 or FABP12 or FABP9
   Evidence: PMID 12856180, 12883891, 11023036, 1554704, 18021224, 4553030, 793184, 8725559, 8781017, 12739169
   MetaNetX MNXR99102 Closed in the default model.

1270. MAR00231
   ATP [cytosol] + H2O [cytosol] + palmitolate [cytosol] => ADP [cytosol] + H+ [cytosol] + palmitolate [extracellular] + Pi [cytosol]
   Genes: ABCA1
   Evidence: PMID 16858612
   MetaNetX MNXR105495

1271. Bile Acid Intracellular Transport, EC 6.2.1.5
   taurocholate [extracellular] <=> taurocholate [cytosol]
   MetaNetX MNXR104745

1272. MAR06262
   prostaglandin B2 [cytosol] => prostaglandin B2 [extracellular]
   Genes: SLC22A10
   Evidence: PMID 12883891, 12856180, 11023036, 1554704, 18021224, 4553030, 793184, 8725559, 8781017, 12739169
   MetaNetX MNXR106241 Closed in the default model.

1273. MAR06173
   HCO3- [cytosol] + prostaglandin B2 [extracellular] + S-glutathionyl-2-4-dinitrobenzene [cytosol] => HCO3- [extracellular] + prostaglandin B2 [cytosol] + S-glutathionyl-2-4-dinitrobenzene [extracellular]
   Genes: SLCO1B1
   Evidence: PMID 14579113, 11076396
   MetaNetX MNXR106164 Closed in the default model.

1274. MAR06174
   HCO3- [cytosol] + prostaglandin B2 [extracellular] + S-glutathionyl-ethacrynic acid [cytosol] => HCO3- [extracellular] + prostaglandin B2 [cytosol] + S-glutathionyl-ethacrynic acid [extracellular]
   Genes: SLCO1B1
   Evidence: PMID 14579113, 11076396
   MetaNetX MNXR106165 Closed in the default model.

1275. MAR06227
   GSH [cytosol] + HCO3- [cytosol] + prostaglandin B2 [extracellular] => GSH [extracellular] + HCO3- [extracellular] + prostaglandin B2 [cytosol]
   Genes: SLCO2A1
   Evidence: PMID 11076394, 11076396, 14579113
   MetaNetX MNXR106219 Closed in the default model.

1276. MAR06259
   prostaglandin A1 [cytosol] => prostaglandin A1 [extracellular]
   Genes: SLC22A10
   Evidence: PMID 12883891, 12856180, 11023036, 1554704, 18021224, 4553030, 793184, 8725559, 8781017, 12739169
   MetaNetX MNXR106238 Closed in the default model.

1277. MAR06164
   HCO3- [cytosol] + prostaglandin A1 [extracellular] + S-glutathionyl-2-4-dinitrobenzene [cytosol] => HCO3- [extracellular] + prostaglandin A1 [cytosol] + S-glutathionyl-2-4-dinitrobenzene [extracellular]
   Genes: SLCO1B1
   Evidence: PMID 14579113, 11076396
   MetaNetX MNXR106155 Closed in the default model.

1278. MAR06165
   HCO3- [cytosol] + prostaglandin A1 [extracellular] + S-glutathionyl-ethacrynic acid [cytosol] => HCO3- [extracellular] + prostaglandin A1 [cytosol] + S-glutathionyl-ethacrynic acid [extracellular]
   Genes: SLCO1B1
   Evidence: PMID 14579113, 11076396
   MetaNetX MNXR106156 Closed in the default model.

1279. MAR06224
   GSH [cytosol] + HCO3- [cytosol] + prostaglandin A1 [extracellular] => GSH [extracellular] + HCO3- [extracellular] + prostaglandin A1 [cytosol]
   Genes: SLCO2A1
   Evidence: PMID 11076394, 11076396, 14579113
   MetaNetX MNXR106216 Closed in the default model.

1280. MAR05443
   ATP [cytosol] + glutathionyl-leukotriene C4 [cytosol] + H2O [cytosol] => ADP [cytosol] + glutathionyl-leukotriene C4 [extracellular] + H+ [cytosol] + Pi [cytosol]
   Genes: ABCC5
   MetaNetX MNXR105501

1281. MAR06108
   bilirubin [extracellular] + glutathionyl-leukotriene C4 [cytosol] + HCO3- [cytosol] => bilirubin [cytosol] + glutathionyl-leukotriene C4 [extracellular] + HCO3- [extracellular]
   Genes: SLCO1A2 and SLCO1B3
   Evidence: PMID 14579113, 11076396
   MetaNetX MNXR106100 Closed in the default model.

1282. MAR06123
   arachidonate [extracellular] + glutathionyl-leukotriene C4 [cytosol] + HCO3- [cytosol] => arachidonate [cytosol] + glutathionyl-leukotriene C4 [extracellular] + HCO3- [extracellular]
   Genes: SLCO1B1
   Evidence: PMID 14579113, 11076396
   MetaNetX MNXR106115 Closed in the default model.

1283. MAR00411
   arachidonate [cytosol] + ATP [cytosol] + H2O [cytosol] => ADP [cytosol] + arachidonate [extracellular] + H+ [cytosol] + Pi [cytosol]
   Genes: ABCA1
   Evidence: PMID 16858612
   MetaNetX MNXR105486 Closed in the default model.

1284. MAR00408
   arachidonate [extracellular] => arachidonate [cytosol]
   Genes: SLC27A6 or FABP3 or SLC27A1 or CD36 or SLC27A3 or FABP2 or FABP1 or FABP7 or FABP5 or SLC27A4 or FABP6 or FABP4 or FABP12 or FABP9
   Evidence: PMID 12883891, 12856180, 11023036, 1554704, 18021224, 4553030, 793184, 8725559, 8781017, 12739169
   MetaNetX MNXR95918

1285. MAR00984
   arachidonate [cytosol] <=> arachidonate [nucleus]

1286. ATP-Binding Cassette (ABC) Tcdb:3.A.1.203.3
   arachidonate [cytosol] + ATP [cytosol] + H2O [cytosol] => ADP [cytosol] + arachidonate [peroxisome] + H+ [cytosol] + Pi [cytosol]
   Genes: ABCD1
   Evidence: PMID 18619829
   MetaNetX MNXR105486

1287. MAR06124
   arachidonate [extracellular] + HCO3- [cytosol] + S-glutathionyl-2-4-dinitrobenzene [cytosol] => arachidonate [cytosol] + HCO3- [extracellular] + S-glutathionyl-2-4-dinitrobenzene [extracellular]
   Genes: SLCO1B1
   Evidence: PMID 14579113, 11076396
   MetaNetX MNXR106116 Closed in the default model.

1288. MAR06125
   arachidonate [extracellular] + HCO3- [cytosol] + S-glutathionyl-ethacrynic acid [cytosol] => arachidonate [cytosol] + HCO3- [extracellular] + S-glutathionyl-ethacrynic acid [extracellular]
   Genes: SLCO1B1
   Evidence: PMID 14579113, 11076396
   MetaNetX MNXR106117 Closed in the default model.

1289. MAR06218
   arachidonate [extracellular] + GSH [cytosol] + HCO3- [cytosol] => arachidonate [cytosol] + GSH [extracellular] + HCO3- [extracellular]
   Genes: SLCO2A1
   Evidence: PMID 11076394, 11076396, 14579113
   MetaNetX MNXR106210 Closed in the default model.

1290. MAR08943, EC 6.2.1.-
   arachidonate [extracellular] + Na+ [extracellular] => arachidonate [cytosol] + Na+ [cytosol]
   Genes: SLC27A6 or SLC27A1 or SLC27A3 or SLC27A4
   MetaNetX MNXR99456 Closed in the default model.

1291. Arachidonate (N-C18:1) Transport by FATP
   arachidonate [extracellular] + ATP [cytosol] + CoA [cytosol] => AMP [cytosol] + arachidonyl-CoA [cytosol] + PPi [cytosol]
   Genes: SLC27A1 or SLC27A4 Closed in the default model.

1292. MAR03014
   arachidonyl-CoA [cytosol] + ATP [cytosol] + H2O [cytosol] => ADP [cytosol] + arachidonyl-CoA [peroxisome] + H+ [cytosol] + Pi [cytosol]
   Genes: IDH3G or PDZD4 or ABCD1 or SLC6A8 or PNCK or DUSP9 or SSR4 or SRPK3 or BCAP31 or PLXNB3 or L1CAM
   Evidence: PMID 18619829
   MetaNetX MNXR106315 Closed in the default model.

1293. Fatty Acid Intracellular Transport, EC 2.3.1.21
   arachidonyl-CoA [cytosol] => arachidonyl-CoA [peroxisome]
   MetaNetX MNXR95917 Closed in the default model.

1294. MAR06130
   estrone 3-sulfate [extracellular] + glutathionyl-leukotriene C4 [cytosol] + HCO3- [cytosol] => estrone 3-sulfate [cytosol] + glutathionyl-leukotriene C4 [extracellular] + HCO3- [extracellular]
   Genes: SLCO1B1
   Evidence: PMID 14579113, 11076396
   MetaNetX MNXR106121 Closed in the default model.

1295. MAR06139
   glutathionyl-leukotriene C4 [cytosol] + HCO3- [cytosol] + LTD4 [extracellular] => glutathionyl-leukotriene C4 [extracellular] + HCO3- [extracellular] + LTD4 [cytosol]
   Genes: SLCO1B1
   Evidence: PMID 14579113, 11076396
   MetaNetX MNXR106130 Closed in the default model.

1296. MAR06251
   LTD4 [cytosol] <=> LTD4 [extracellular]
   Evidence: PMID 12883891, 12856180, 11023036, 1554704, 18021224, 4553030, 793184, 8725559, 8781017, 12739169

1297. MAR06140
   HCO3- [cytosol] + LTD4 [extracellular] + S-glutathionyl-2-4-dinitrobenzene [cytosol] => HCO3- [extracellular] + LTD4 [cytosol] + S-glutathionyl-2-4-dinitrobenzene [extracellular]
   Genes: SLCO1B1
   Evidence: PMID 14579113, 11076396
   MetaNetX MNXR106131 Closed in the default model.

1298. MAR08553
   LTD4 [cytosol] => LTD4 [endoplasmic reticulum]
   MetaNetX MNXR101047 Closed in the default model.

1299. MAR06141
   HCO3- [cytosol] + LTD4 [extracellular] + S-glutathionyl-ethacrynic acid [cytosol] => HCO3- [extracellular] + LTD4 [cytosol] + S-glutathionyl-ethacrynic acid [extracellular]
   Genes: SLCO1B1
   Evidence: PMID 14579113, 11076396
   MetaNetX MNXR106132 Closed in the default model.

1300. MAR06219
   GSH [cytosol] + HCO3- [cytosol] + LTD4 [extracellular] => GSH [extracellular] + HCO3- [extracellular] + LTD4 [cytosol]
   Genes: SLCO2A1
   Evidence: PMID 11076394, 11076396, 14579113
   MetaNetX MNXR106211 Closed in the default model.

1301. MAR06148
   glutathionyl-leukotriene C4 [cytosol] + HCO3- [cytosol] + leukotriene A4 [extracellular] => glutathionyl-leukotriene C4 [extracellular] + HCO3- [extracellular] + leukotriene A4 [cytosol]
   Genes: SLCO1B1
   Evidence: PMID 14579113, 11076396
   MetaNetX MNXR106139 Closed in the default model.

1302. MAR06254
   leukotriene A4 [cytosol] <=> leukotriene A4 [extracellular]
   Genes: SLC22A10
   Evidence: PMID 12883891, 12856180, 11023036, 1554704, 18021224, 4553030, 793184, 8725559, 8781017, 12739169

1303. MAR06149
   HCO3- [cytosol] + leukotriene A4 [extracellular] + S-glutathionyl-2-4-dinitrobenzene [cytosol] => HCO3- [extracellular] + leukotriene A4 [cytosol] + S-glutathionyl-2-4-dinitrobenzene [extracellular]
   Genes: SLCO1B1
   Evidence: PMID 14579113, 11076396
   MetaNetX MNXR106140 Closed in the default model.

1304. MAR01094
   leukotriene A4 [cytosol] <=> leukotriene A4 [nucleus]

1305. MAR08914
   leukotriene A4 [cytosol] => leukotriene A4 [endoplasmic reticulum]
   MetaNetX MNXR101044 Closed in the default model.

1306. MAR06150
   HCO3- [cytosol] + leukotriene A4 [extracellular] + S-glutathionyl-ethacrynic acid [cytosol] => HCO3- [extracellular] + leukotriene A4 [cytosol] + S-glutathionyl-ethacrynic acid [extracellular]
   Genes: SLCO1B1
   Evidence: PMID 14579113, 11076396
   MetaNetX MNXR106141 Closed in the default model.

1307. MAR06221
   GSH [cytosol] + HCO3- [cytosol] + leukotriene A4 [extracellular] => GSH [extracellular] + HCO3- [extracellular] + leukotriene A4 [cytosol]
   Genes: SLCO2A1
   Evidence: PMID 11076394, 11076396, 14579113
   MetaNetX MNXR106213 Closed in the default model.

1308. MAR06151
   glutathionyl-leukotriene C4 [cytosol] + HCO3- [cytosol] + leukotriene B4 [extracellular] => glutathionyl-leukotriene C4 [extracellular] + HCO3- [extracellular] + leukotriene B4 [cytosol]
   Genes: SLCO1B1
   Evidence: PMID 14579113, 11076396
   MetaNetX MNXR106142 Closed in the default model.

1309. MAR06255
   leukotriene B4 [cytosol] <=> leukotriene B4 [extracellular]
   Genes: SLC22A10
   Evidence: PMID 12883891, 12856180, 11023036, 1554704, 18021224, 4553030, 793184, 8725559, 8781017, 12739169

1310. MAR06152
   HCO3- [cytosol] + leukotriene B4 [extracellular] + S-glutathionyl-2-4-dinitrobenzene [cytosol] => HCO3- [extracellular] + leukotriene B4 [cytosol] + S-glutathionyl-2-4-dinitrobenzene [extracellular]
   Genes: SLCO1B1
   Evidence: PMID 14579113, 11076396
   MetaNetX MNXR106143 Closed in the default model.

1311. MAR01104
   leukotriene B4 [cytosol] <=> leukotriene B4 [peroxisome]

1312. MAR08915
   leukotriene B4 [cytosol] <=> leukotriene B4 [endoplasmic reticulum]
   MetaNetX MNXR101045

1313. MAR06153
   HCO3- [cytosol] + leukotriene B4 [extracellular] + S-glutathionyl-ethacrynic acid [cytosol] => HCO3- [extracellular] + leukotriene B4 [cytosol] + S-glutathionyl-ethacrynic acid [extracellular]
   Genes: SLCO1B1
   Evidence: PMID 14579113, 11076396
   MetaNetX MNXR106144 Closed in the default model.

1314. MAR06222
   GSH [cytosol] + HCO3- [cytosol] + leukotriene B4 [extracellular] => GSH [extracellular] + HCO3- [extracellular] + leukotriene B4 [cytosol]
   Genes: SLCO2A1
   Evidence: PMID 11076394, 11076396, 14579113
   MetaNetX MNXR106214 Closed in the default model.

1315. MAR06157
   glutathionyl-leukotriene C4 [cytosol] + HCO3- [cytosol] + leukotriene F4 [extracellular] => glutathionyl-leukotriene C4 [extracellular] + HCO3- [extracellular] + leukotriene F4 [cytosol]
   Genes: SLCO1B1
   Evidence: PMID 14579113, 11076396
   MetaNetX MNXR106148 Closed in the default model.

1316. MAR06256
   leukotriene F4 [cytosol] <=> leukotriene F4 [extracellular]
   Genes: SLC22A10
   Evidence: PMID 12883891, 12856180, 11023036, 1554704, 18021224, 4553030, 793184, 8725559, 8781017, 12739169

1317. MAR06158
   HCO3- [cytosol] + leukotriene F4 [extracellular] + S-glutathionyl-2-4-dinitrobenzene [cytosol] => HCO3- [extracellular] + leukotriene F4 [cytosol] + S-glutathionyl-2-4-dinitrobenzene [extracellular]
   Genes: SLCO1B1
   Evidence: PMID 14579113, 11076396
   MetaNetX MNXR106149 Closed in the default model.

1318. MAR06159
   HCO3- [cytosol] + leukotriene F4 [extracellular] + S-glutathionyl-ethacrynic acid [cytosol] => HCO3- [extracellular] + leukotriene F4 [cytosol] + S-glutathionyl-ethacrynic acid [extracellular]
   Genes: SLCO1B1
   Evidence: PMID 14579113, 11076396
   MetaNetX MNXR106150 Closed in the default model.

1319. MAR06223
   GSH [cytosol] + HCO3- [cytosol] + leukotriene F4 [extracellular] => GSH [extracellular] + HCO3- [extracellular] + leukotriene F4 [cytosol]
   Genes: SLCO2A1
   Evidence: PMID 11076394, 11076396, 14579113
   MetaNetX MNXR106215 Closed in the default model.

1320. MAR06160
   bilirubin-monoglucuronoside [extracellular] + glutathionyl-leukotriene C4 [cytosol] + HCO3- [cytosol] => bilirubin-monoglucuronoside [cytosol] + glutathionyl-leukotriene C4 [extracellular] + HCO3- [extracellular]
   Genes: SLCO1B1
   Evidence: PMID 14579113, 11076396
   MetaNetX MNXR106151 Closed in the default model.

1321. MAR06258
   bilirubin-monoglucuronoside [cytosol] => bilirubin-monoglucuronoside [extracellular]
   Genes: SLC22A10
   Evidence: PMID 12883891, 12856180, 11023036, 1554704, 18021224, 4553030, 793184, 8725559, 8781017, 12739169
   MetaNetX MNXR96257 Closed in the default model.

1322. MAR06107
   bilirubin-monoglucuronoside [extracellular] + GSH [cytosol] + HCO3- [cytosol] => bilirubin-monoglucuronoside [cytosol] + GSH [extracellular] + HCO3- [extracellular]
   Genes: SLCO1B1
   Evidence: PMID 11076394, 11076396, 14579113
   MetaNetX MNXR106099 Closed in the default model.

1323. MAR08633
   ATP [cytosol] + bilirubin-monoglucuronoside [cytosol] + H2O [cytosol] => ADP [cytosol] + bilirubin-monoglucuronoside [extracellular] + H+ [cytosol] + Pi [cytosol]
   Genes: ABCC1
   MetaNetX MNXR96256 Closed in the default model.

1324. MAR06161
   bilirubin-monoglucuronoside [extracellular] + HCO3- [cytosol] + S-glutathionyl-2-4-dinitrobenzene [cytosol] => bilirubin-monoglucuronoside [cytosol] + HCO3- [extracellular] + S-glutathionyl-2-4-dinitrobenzene [extracellular]
   Genes: SLCO1B1
   Evidence: PMID 14579113, 11076396
   MetaNetX MNXR106152 Closed in the default model.

1325. Glucuronidated Compound Transport
   bilirubin-monoglucuronoside [cytosol] => bilirubin-monoglucuronoside [endoplasmic reticulum]
   MetaNetX MNXR96257 Closed in the default model.

1326. MAR01897
   ATP [endoplasmic reticulum] + bilirubin-monoglucuronoside [endoplasmic reticulum] + H2O [endoplasmic reticulum] => ADP [endoplasmic reticulum] + bilirubin-monoglucuronoside [extracellular] + H+ [endoplasmic reticulum] + Pi [endoplasmic reticulum]
   Genes: ABCC2 or ABCC1
   Evidence: PMID 16983557, 16847695 Closed in the default model.

1327. MAR06162
   bilirubin-monoglucuronoside [extracellular] + HCO3- [cytosol] + S-glutathionyl-ethacrynic acid [cytosol] => bilirubin-monoglucuronoside [cytosol] + HCO3- [extracellular] + S-glutathionyl-ethacrynic acid [extracellular]
   Genes: SLCO1B1
   Evidence: PMID 14579113, 11076396
   MetaNetX MNXR106153 Closed in the default model.

1328. MAR08632
   bilirubin-monoglucuronoside [extracellular] + HCO3- [cytosol] => bilirubin-monoglucuronoside [cytosol] + HCO3- [extracellular]
   Genes: SLCO1B3 or SLCO1B1
   MetaNetX MNXR96255 Closed in the default model.

1329. MAR06169
   glutathionyl-leukotriene C4 [cytosol] + HCO3- [cytosol] + prostaglandin B1 [extracellular] => glutathionyl-leukotriene C4 [extracellular] + HCO3- [extracellular] + prostaglandin B1 [cytosol]
   Genes: SLCO1B1
   Evidence: PMID 14579113, 11076396
   MetaNetX MNXR106160 Closed in the default model.

1330. MAR06261
   prostaglandin B1 [cytosol] => prostaglandin B1 [extracellular]
   Genes: SLC22A10
   Evidence: PMID 12883891, 12856180, 11023036, 1554704, 18021224, 4553030, 793184, 8725559, 8781017, 12739169
   MetaNetX MNXR106240 Closed in the default model.

1331. MAR06170
   HCO3- [cytosol] + prostaglandin B1 [extracellular] + S-glutathionyl-2-4-dinitrobenzene [cytosol] => HCO3- [extracellular] + prostaglandin B1 [cytosol] + S-glutathionyl-2-4-dinitrobenzene [extracellular]
   Genes: SLCO1B1
   Evidence: PMID 14579113, 11076396
   MetaNetX MNXR106161 Closed in the default model.

1332. MAR06171
   HCO3- [cytosol] + prostaglandin B1 [extracellular] + S-glutathionyl-ethacrynic acid [cytosol] => HCO3- [extracellular] + prostaglandin B1 [cytosol] + S-glutathionyl-ethacrynic acid [extracellular]
   Genes: SLCO1B1
   Evidence: PMID 14579113, 11076396
   MetaNetX MNXR106162 Closed in the default model.

1333. MAR06226
   GSH [cytosol] + HCO3- [cytosol] + prostaglandin B1 [extracellular] => GSH [extracellular] + HCO3- [extracellular] + prostaglandin B1 [cytosol]
   Genes: SLCO2A1
   Evidence: PMID 11076394, 11076396, 14579113
   MetaNetX MNXR106218 Closed in the default model.

1334. MAR06175
   glutathionyl-leukotriene C4 [cytosol] + HCO3- [cytosol] + prostaglandin C1 [extracellular] => glutathionyl-leukotriene C4 [extracellular] + HCO3- [extracellular] + prostaglandin C1 [cytosol]
   Genes: SLCO1B1
   Evidence: PMID 14579113, 11076396
   MetaNetX MNXR106166 Closed in the default model.

1335. MAR06263
   prostaglandin C1 [cytosol] => prostaglandin C1 [extracellular]
   Genes: SLC22A10
   Evidence: PMID 12883891, 12856180, 11023036, 1554704, 18021224, 4553030, 793184, 8725559, 8781017, 12739169
   MetaNetX MNXR106242 Closed in the default model.

1336. MAR06176
   HCO3- [cytosol] + prostaglandin C1 [extracellular] + S-glutathionyl-2-4-dinitrobenzene [cytosol] => HCO3- [extracellular] + prostaglandin C1 [cytosol] + S-glutathionyl-2-4-dinitrobenzene [extracellular]
   Genes: SLCO1B1
   Evidence: PMID 14579113, 11076396
   MetaNetX MNXR106167 Closed in the default model.

1337. MAR06177
   HCO3- [cytosol] + prostaglandin C1 [extracellular] + S-glutathionyl-ethacrynic acid [cytosol] => HCO3- [extracellular] + prostaglandin C1 [cytosol] + S-glutathionyl-ethacrynic acid [extracellular]
   Genes: SLCO1B1
   Evidence: PMID 14579113, 11076396
   MetaNetX MNXR106168 Closed in the default model.

1338. MAR06228
   GSH [cytosol] + HCO3- [cytosol] + prostaglandin C1 [extracellular] => GSH [extracellular] + HCO3- [extracellular] + prostaglandin C1 [cytosol]
   Genes: SLCO2A1
   Evidence: PMID 11076394, 11076396, 14579113
   MetaNetX MNXR106220 Closed in the default model.

1339. MAR06178
   glutathionyl-leukotriene C4 [cytosol] + HCO3- [cytosol] + prostaglandin C2 [extracellular] => glutathionyl-leukotriene C4 [extracellular] + HCO3- [extracellular] + prostaglandin C2 [cytosol]
   Genes: SLCO1B1
   Evidence: PMID 14579113, 11076396
   MetaNetX MNXR106169 Closed in the default model.

1340. MAR06264
   prostaglandin C2 [cytosol] => prostaglandin C2 [extracellular]
   Genes: SLC22A10
   Evidence: PMID 12883891, 12856180, 11023036, 1554704, 18021224, 4553030, 793184, 8725559, 8781017, 12739169
   MetaNetX MNXR106243 Closed in the default model.

1341. MAR06179
   HCO3- [cytosol] + prostaglandin C2 [extracellular] + S-glutathionyl-2-4-dinitrobenzene [cytosol] => HCO3- [extracellular] + prostaglandin C2 [cytosol] + S-glutathionyl-2-4-dinitrobenzene [extracellular]
   Genes: SLCO1B1
   Evidence: PMID 14579113, 11076396
   MetaNetX MNXR106170 Closed in the default model.

1342. MAR06180
   HCO3- [cytosol] + prostaglandin C2 [extracellular] + S-glutathionyl-ethacrynic acid [cytosol] => HCO3- [extracellular] + prostaglandin C2 [cytosol] + S-glutathionyl-ethacrynic acid [extracellular]
   Genes: SLCO1B1
   Evidence: PMID 14579113, 11076396
   MetaNetX MNXR106171 Closed in the default model.

1343. MAR06229
   GSH [cytosol] + HCO3- [cytosol] + prostaglandin C2 [extracellular] => GSH [extracellular] + HCO3- [extracellular] + prostaglandin C2 [cytosol]
   Genes: SLCO2A1
   Evidence: PMID 11076394, 11076396, 14579113
   MetaNetX MNXR106221 Closed in the default model.

1344. MAR06181
   glutathionyl-leukotriene C4 [cytosol] + HCO3- [cytosol] + prostaglandin D1 [extracellular] => glutathionyl-leukotriene C4 [extracellular] + HCO3- [extracellular] + prostaglandin D1 [cytosol]
   Genes: SLCO1B1
   Evidence: PMID 14579113, 11076396
   MetaNetX MNXR106172 Closed in the default model.

1345. MAR06265
   prostaglandin D1 [cytosol] => prostaglandin D1 [extracellular]
   Genes: SLC22A10
   Evidence: PMID 12883891, 12856180, 11023036, 1554704, 18021224, 4553030, 793184, 8725559, 8781017, 12739169
   MetaNetX MNXR106244 Closed in the default model.

1346. MAR06182
   HCO3- [cytosol] + prostaglandin D1 [extracellular] + S-glutathionyl-2-4-dinitrobenzene [cytosol] => HCO3- [extracellular] + prostaglandin D1 [cytosol] + S-glutathionyl-2-4-dinitrobenzene [extracellular]
   Genes: SLCO1B1
   Evidence: PMID 14579113, 11076396
   MetaNetX MNXR106173 Closed in the default model.

1347. MAR06183
   HCO3- [cytosol] + prostaglandin D1 [extracellular] + S-glutathionyl-ethacrynic acid [cytosol] => HCO3- [extracellular] + prostaglandin D1 [cytosol] + S-glutathionyl-ethacrynic acid [extracellular]
   Genes: SLCO1B1
   Evidence: PMID 14579113, 11076396
   MetaNetX MNXR106174 Closed in the default model.

1348. MAR06230
   GSH [cytosol] + HCO3- [cytosol] + prostaglandin D1 [extracellular] => GSH [extracellular] + HCO3- [extracellular] + prostaglandin D1 [cytosol]
   Genes: SLCO2A1
   Evidence: PMID 11076394, 11076396, 14579113
   MetaNetX MNXR106222 Closed in the default model.

1349. MAR06184
   glutathionyl-leukotriene C4 [cytosol] + HCO3- [cytosol] + prostaglandin D2 [extracellular] => glutathionyl-leukotriene C4 [extracellular] + HCO3- [extracellular] + prostaglandin D2 [cytosol]
   Genes: SLCO1B1
   Evidence: PMID 14579113, 11076396
   MetaNetX MNXR106175 Closed in the default model.

1350. MAR01331
   prostaglandin D2 [cytosol] <=> prostaglandin D2 [endoplasmic reticulum]
   Rhea 50979, 50976

1351. MAR06187
   glutathionyl-leukotriene C4 [cytosol] + HCO3- [cytosol] + prostaglandin D3 [extracellular] => glutathionyl-leukotriene C4 [extracellular] + HCO3- [extracellular] + prostaglandin D3 [cytosol]
   Genes: SLCO1B1
   Evidence: PMID 14579113, 11076396
   MetaNetX MNXR106178 Closed in the default model.

1352. MAR06267
   prostaglandin D3 [cytosol] => prostaglandin D3 [extracellular]
   Genes: SLC22A10
   Evidence: PMID 12883891, 12856180, 11023036, 1554704, 18021224, 4553030, 793184, 8725559, 8781017, 12739169
   MetaNetX MNXR106246 Closed in the default model.

1353. MAR06188
   HCO3- [cytosol] + prostaglandin D3 [extracellular] + S-glutathionyl-2-4-dinitrobenzene [cytosol] => HCO3- [extracellular] + prostaglandin D3 [cytosol] + S-glutathionyl-2-4-dinitrobenzene [extracellular]
   Genes: SLCO1B1
   Evidence: PMID 14579113, 11076396
   MetaNetX MNXR106179 Closed in the default model.

1354. MAR06189
   HCO3- [cytosol] + prostaglandin D3 [extracellular] + S-glutathionyl-ethacrynic acid [cytosol] => HCO3- [extracellular] + prostaglandin D3 [cytosol] + S-glutathionyl-ethacrynic acid [extracellular]
   Genes: SLCO1B1
   Evidence: PMID 14579113, 11076396
   MetaNetX MNXR106180 Closed in the default model.

1355. MAR06232
   GSH [cytosol] + HCO3- [cytosol] + prostaglandin D3 [extracellular] => GSH [extracellular] + HCO3- [extracellular] + prostaglandin D3 [cytosol]
   Genes: SLCO2A1
   Evidence: PMID 11076394, 11076396, 14579113
   MetaNetX MNXR106224 Closed in the default model.

1356. MAR06190
   glutathionyl-leukotriene C4 [cytosol] + HCO3- [cytosol] + prostaglandin E1 [extracellular] => glutathionyl-leukotriene C4 [extracellular] + HCO3- [extracellular] + prostaglandin E1 [cytosol]
   Genes: SLCO1B1
   Evidence: PMID 14579113, 11076396
   MetaNetX MNXR106181 Closed in the default model.

1357. MAR08934
   ATP [cytosol] + H2O [cytosol] + prostaglandin E1 [cytosol] => ADP [cytosol] + H+ [cytosol] + Pi [cytosol] + prostaglandin E1 [extracellular]
   Genes: ABCC4
   MetaNetX MNXR103200 Closed in the default model.

1358. MAR06191
   HCO3- [cytosol] + prostaglandin E1 [extracellular] + S-glutathionyl-2-4-dinitrobenzene [cytosol] => HCO3- [extracellular] + prostaglandin E1 [cytosol] + S-glutathionyl-2-4-dinitrobenzene [extracellular]
   Genes: SLCO1B1
   Evidence: PMID 14579113, 11076396
   MetaNetX MNXR106182 Closed in the default model.

1359. MAR06192
   HCO3- [cytosol] + prostaglandin E1 [extracellular] + S-glutathionyl-ethacrynic acid [cytosol] => HCO3- [extracellular] + prostaglandin E1 [cytosol] + S-glutathionyl-ethacrynic acid [extracellular]
   Genes: SLCO1B1
   Evidence: PMID 14579113, 11076396
   MetaNetX MNXR106183 Closed in the default model.

1360. MAR06233
   GSH [cytosol] + HCO3- [cytosol] + prostaglandin E1 [extracellular] => GSH [extracellular] + HCO3- [extracellular] + prostaglandin E1 [cytosol]
   Genes: SLCO2A1
   Evidence: PMID 11076394, 11076396, 14579113
   MetaNetX MNXR106225 Closed in the default model.

1361. MAR06268
   prostaglandin E1 [extracellular] => prostaglandin E1 [cytosol]
   Genes: SLCO2A1 or SLCO3A1
   Evidence: PMID 12883891, 12856180, 11023036, 1554704, 18021224, 4553030, 793184, 8725559, 8781017, 12739169
   Rhea 50981, 50980; MetaNetX MNXR106247 Closed in the default model.

1362. MAR08933
   HCO3- [cytosol] + prostaglandin E1 [extracellular] => HCO3- [extracellular] + prostaglandin E1 [cytosol]
   Genes: SLCO2A1
   MetaNetX MNXR103199

1363. MAR06196
   glutathionyl-leukotriene C4 [cytosol] + HCO3- [cytosol] + prostaglandin F1alpha [extracellular] => glutathionyl-leukotriene C4 [extracellular] + HCO3- [extracellular] + prostaglandin F1alpha [cytosol]
   Genes: SLCO1B1
   Evidence: PMID 14579113, 11076396
   MetaNetX MNXR106187 Closed in the default model.

1364. MAR06270
   prostaglandin F1alpha [cytosol] <=> prostaglandin F1alpha [extracellular]
   Genes: SLC22A10
   Evidence: PMID 12883891, 12856180, 11023036, 1554704, 18021224, 4553030, 793184, 8725559, 8781017, 12739169
   MetaNetX MNXR106249

1365. MAR06197
   HCO3- [cytosol] + prostaglandin F1alpha [extracellular] + S-glutathionyl-2-4-dinitrobenzene [cytosol] => HCO3- [extracellular] + prostaglandin F1alpha [cytosol] + S-glutathionyl-2-4-dinitrobenzene [extracellular]
   Genes: SLCO1B1
   Evidence: PMID 14579113, 11076396
   MetaNetX MNXR106188 Closed in the default model.

1366. MAR06198
   HCO3- [cytosol] + prostaglandin F1alpha [extracellular] + S-glutathionyl-ethacrynic acid [cytosol] => HCO3- [extracellular] + prostaglandin F1alpha [cytosol] + S-glutathionyl-ethacrynic acid [extracellular]
   Genes: SLCO1B1
   Evidence: PMID 14579113, 11076396
   MetaNetX MNXR106189 Closed in the default model.

1367. MAR06235
   GSH [cytosol] + HCO3- [cytosol] + prostaglandin F1alpha [extracellular] => GSH [extracellular] + HCO3- [extracellular] + prostaglandin F1alpha [cytosol]
   Genes: SLCO2A1
   Evidence: PMID 11076394, 11076396, 14579113
   MetaNetX MNXR106227 Closed in the default model.

1368. MAR06199
   glutathionyl-leukotriene C4 [cytosol] + HCO3- [cytosol] + prostaglandin F2alpha [extracellular] => glutathionyl-leukotriene C4 [extracellular] + HCO3- [extracellular] + prostaglandin F2alpha [cytosol]
   Genes: SLCO1B1
   Evidence: PMID 14579113, 11076396
   MetaNetX MNXR106190 Closed in the default model.

1369. MAR06202
   glutathionyl-leukotriene C4 [cytosol] + HCO3- [cytosol] + prostaglandin F2beta [extracellular] => glutathionyl-leukotriene C4 [extracellular] + HCO3- [extracellular] + prostaglandin F2beta [cytosol]
   Genes: SLCO1B1
   Evidence: PMID 14579113, 11076396
   MetaNetX MNXR106193 Closed in the default model.

1370. MAR06271
   prostaglandin F2beta [cytosol] => prostaglandin F2beta [extracellular]
   Genes: SLC22A10
   Evidence: PMID 12883891, 12856180, 11023036, 1554704, 18021224, 4553030, 793184, 8725559, 8781017, 12739169
   MetaNetX MNXR106250 Closed in the default model.

1371. MAR06203
   HCO3- [cytosol] + prostaglandin F2beta [extracellular] + S-glutathionyl-2-4-dinitrobenzene [cytosol] => HCO3- [extracellular] + prostaglandin F2beta [cytosol] + S-glutathionyl-2-4-dinitrobenzene [extracellular]
   Genes: SLCO1B1
   Evidence: PMID 14579113, 11076396
   MetaNetX MNXR106194 Closed in the default model.

1372. MAR06204
   HCO3- [cytosol] + prostaglandin F2beta [extracellular] + S-glutathionyl-ethacrynic acid [cytosol] => HCO3- [extracellular] + prostaglandin F2beta [cytosol] + S-glutathionyl-ethacrynic acid [extracellular]
   Genes: SLCO1B1
   Evidence: PMID 14579113, 11076396
   MetaNetX MNXR106195 Closed in the default model.

1373. MAR06237
   GSH [cytosol] + HCO3- [cytosol] + prostaglandin F2beta [extracellular] => GSH [extracellular] + HCO3- [extracellular] + prostaglandin F2beta [cytosol]
   Genes: SLCO2A1
   Evidence: PMID 11076394, 11076396, 14579113
   MetaNetX MNXR106229 Closed in the default model.

1374. MAR06205
   glutathionyl-leukotriene C4 [cytosol] + HCO3- [cytosol] + prostaglandin G2 [extracellular] => glutathionyl-leukotriene C4 [extracellular] + HCO3- [extracellular] + prostaglandin G2 [cytosol]
   Genes: SLCO1B1
   Evidence: PMID 14579113, 11076396
   MetaNetX MNXR106196 Closed in the default model.

1375. MAR06272
   prostaglandin G2 [cytosol] => prostaglandin G2 [extracellular]
   Genes: SLC22A10
   Evidence: PMID 12883891, 12856180, 11023036, 1554704, 18021224, 4553030, 793184, 8725559, 8781017, 12739169
   MetaNetX MNXR106251 Closed in the default model.

1376. MAR06206
   HCO3- [cytosol] + prostaglandin G2 [extracellular] + S-glutathionyl-2-4-dinitrobenzene [cytosol] => HCO3- [extracellular] + prostaglandin G2 [cytosol] + S-glutathionyl-2-4-dinitrobenzene [extracellular]
   Genes: SLCO1B1
   Evidence: PMID 14579113, 11076396
   MetaNetX MNXR106197 Closed in the default model.

1377. MAR01306
   prostaglandin G2 [cytosol] => prostaglandin G2 [endoplasmic reticulum] Closed in the default model.

1378. MAR06207
   HCO3- [cytosol] + prostaglandin G2 [extracellular] + S-glutathionyl-ethacrynic acid [cytosol] => HCO3- [extracellular] + prostaglandin G2 [cytosol] + S-glutathionyl-ethacrynic acid [extracellular]
   Genes: SLCO1B1
   Evidence: PMID 14579113, 11076396
   MetaNetX MNXR106198 Closed in the default model.

1379. MAR06238
   GSH [cytosol] + HCO3- [cytosol] + prostaglandin G2 [extracellular] => GSH [extracellular] + HCO3- [extracellular] + prostaglandin G2 [cytosol]
   Genes: SLCO2A1
   Evidence: PMID 11076394, 11076396, 14579113
   MetaNetX MNXR106230 Closed in the default model.

1380. MAR06208
   glutathionyl-leukotriene C4 [cytosol] + HCO3- [cytosol] + prostaglandin H2 [extracellular] => glutathionyl-leukotriene C4 [extracellular] + HCO3- [extracellular] + prostaglandin H2 [cytosol]
   Genes: SLCO1B1
   Evidence: PMID 14579113, 11076396
   MetaNetX MNXR106199 Closed in the default model.

1381. MAR06273
   prostaglandin H2 [cytosol] => prostaglandin H2 [extracellular]
   Genes: SLC22A10
   Evidence: PMID 12883891, 12856180, 11023036, 1554704, 18021224, 4553030, 793184, 8725559, 8781017, 12739169
   MetaNetX MNXR106252 Closed in the default model.

1382. MAR06209
   HCO3- [cytosol] + prostaglandin H2 [extracellular] + S-glutathionyl-2-4-dinitrobenzene [cytosol] => HCO3- [extracellular] + prostaglandin H2 [cytosol] + S-glutathionyl-2-4-dinitrobenzene [extracellular]
   Genes: SLCO1B1
   Evidence: PMID 14579113, 11076396
   MetaNetX MNXR106200 Closed in the default model.

1383. MAR01311
   prostaglandin H2 [cytosol] <=> prostaglandin H2 [endoplasmic reticulum]

1384. MAR06210
   HCO3- [cytosol] + prostaglandin H2 [extracellular] + S-glutathionyl-ethacrynic acid [cytosol] => HCO3- [extracellular] + prostaglandin H2 [cytosol] + S-glutathionyl-ethacrynic acid [extracellular]
   Genes: SLCO1B1
   Evidence: PMID 14579113, 11076396
   MetaNetX MNXR106201 Closed in the default model.

1385. MAR06239
   GSH [cytosol] + HCO3- [cytosol] + prostaglandin H2 [extracellular] => GSH [extracellular] + HCO3- [extracellular] + prostaglandin H2 [cytosol]
   Genes: SLCO2A1
   Evidence: PMID 11076394, 11076396, 14579113
   MetaNetX MNXR106231 Closed in the default model.

1386. MAR08936
   HCO3- [cytosol] + prostaglandin H2 [extracellular] => HCO3- [extracellular] + prostaglandin H2 [cytosol]
   Genes: SLCO2A1
   MetaNetX MNXR103205 Closed in the default model.

1387. MAR06211
   glutathionyl-leukotriene C4 [cytosol] + HCO3- [cytosol] + prostaglandin I2 [extracellular] => glutathionyl-leukotriene C4 [extracellular] + HCO3- [extracellular] + prostaglandin I2 [cytosol]
   Genes: SLCO1B1
   Evidence: PMID 14579113, 11076396
   MetaNetX MNXR106202 Closed in the default model.

1388. MAR06274
   prostaglandin I2 [cytosol] => prostaglandin I2 [extracellular]
   Genes: SLC22A10
   Evidence: PMID 12883891, 12856180, 11023036, 1554704, 18021224, 4553030, 793184, 8725559, 8781017, 12739169
   MetaNetX MNXR103207 Closed in the default model.

1389. MAR06212
   HCO3- [cytosol] + prostaglandin I2 [extracellular] + S-glutathionyl-2-4-dinitrobenzene [cytosol] => HCO3- [extracellular] + prostaglandin I2 [cytosol] + S-glutathionyl-2-4-dinitrobenzene [extracellular]
   Genes: SLCO1B1
   Evidence: PMID 14579113, 11076396
   MetaNetX MNXR106203 Closed in the default model.

1390. MAR01309
   prostaglandin I2 [cytosol] => prostaglandin I2 [endoplasmic reticulum] Closed in the default model.

1391. Formation of Prostaglandin I2
   prostaglandin I2 => 15-Keto-Prostaglandin F2A  (cytosol)
   Evidence: PMID 21962087 Closed in the default model.

1392. MAR06213
   HCO3- [cytosol] + prostaglandin I2 [extracellular] + S-glutathionyl-ethacrynic acid [cytosol] => HCO3- [extracellular] + prostaglandin I2 [cytosol] + S-glutathionyl-ethacrynic acid [extracellular]
   Genes: SLCO1B1
   Evidence: PMID 14579113, 11076396
   MetaNetX MNXR106204 Closed in the default model.

1393. MAR06240
   GSH [cytosol] + HCO3- [cytosol] + prostaglandin I2 [extracellular] => GSH [extracellular] + HCO3- [extracellular] + prostaglandin I2 [cytosol]
   Genes: SLCO2A1
   Evidence: PMID 11076394, 11076396, 14579113
   MetaNetX MNXR106232 Closed in the default model.

1394. MAR08937
   HCO3- [cytosol] + prostaglandin I2 [extracellular] => HCO3- [extracellular] + prostaglandin I2 [cytosol]
   MetaNetX MNXR103206 Closed in the default model.

1395. Resistance-Nodulation-Cell Division (Rnd) Tcdb:2.A.60.1.14
   glutathionyl-leukotriene C4 [cytosol] + HCO3- [cytosol] + Chenodeoxycholate [extracellular] => glutathionyl-leukotriene C4 [extracellular] + HCO3- [extracellular] + Chenodeoxycholate [cytosol]
   Genes: SLCO1A2
   Evidence: PMID 11076394, 11076396, 14579113
   MetaNetX MNXR106054 Closed in the default model.

1396. ATP-Binding Cassette (ABC) Tcdb:3.A.1.208.2
   ATP [cytosol] + H2O [cytosol] + Chenodeoxycholate [cytosol] => ADP [cytosol] + H+ [cytosol] + Pi [cytosol] + Chenodeoxycholate [extracellular]
   Genes: ABCC2
   Evidence: PMID 14716480, 15209530, 15297262
   MetaNetX MNXR105414 Closed in the default model.

1397. Glycoside-Pentoside-Hexuronide (Gph):Cation Symporter Tcdb:2.A.28.1.1
   2 Na+ [extracellular] + Chenodeoxycholate [extracellular] => 2 Na+ [cytosol] + Chenodeoxycholate [cytosol]
   Genes: SLC10A1
   Evidence: PMID 11076396, 11819755, 17404808, 6384004
   MetaNetX MNXR105478 Closed in the default model.

1398. Facilitated Diffusion
   Chenodeoxycholate [cytosol] => Chenodeoxycholate [endoplasmic reticulum]
   Evidence: PMID 15975683
   MetaNetX MNXR105415 Closed in the default model.

1399. Formation of Sulfochenodeoxycholate
   PAPS + Chenodeoxycholate => H+ + PAP + sulfochenodeoxycholate  (cytosol)
   Genes: SULT2A1
   Evidence: PMID 19131563, 16949895 Closed in the default model.

1400. Resistance-Nodulation-Cell Division (Rnd) Tcdb:2.A.60.1.14
   HCO3- [cytosol] + S-glutathionyl-2-4-dinitrobenzene [cytosol] + Chenodeoxycholate [extracellular] => HCO3- [extracellular] + S-glutathionyl-2-4-dinitrobenzene [extracellular] + Chenodeoxycholate [cytosol]
   Genes: SLCO1A2
   Evidence: PMID 11076394, 11076396, 14579113
   MetaNetX MNXR106055

1401. Resistance-Nodulation-Cell Division (Rnd) Tcdb:2.A.60.1.14
   HCO3- [cytosol] + S-glutathionyl-ethacrynic acid [cytosol] + Chenodeoxycholate [extracellular] => HCO3- [extracellular] + S-glutathionyl-ethacrynic acid [extracellular] + Chenodeoxycholate [cytosol]
   Genes: SLCO1A2
   Evidence: PMID 11076394, 11076396, 14579113
   MetaNetX MNXR106056 Closed in the default model.